Path2Models BMID000000140291: Tryptophan metabolism
Organism: Bacillus cereus (strain ATCC 14579 / DSM 31)
26 reactions and 33 genes.
The model assigns no subsystems; reactions are grouped by the KEGG pathway of their KEGG reaction, so a group may be only a fragment of its pathway. Arrows are two-way because the pipeline did not curate directions.

1. (S)-3-Hydroxybutanoyl-CoA hydro-lyase, EC 4.2.1.-, 4.2.1.116, 4.2.1.17, 4.2.1.55
   H2O + crotonoyl-CoA(4-) <=> (S)-3-hydroxybutanoyl-CoA(4-)  (intracellular)
   Genes: BC4524 or MetaCyc_GJEU_5335_MONOMER

2. (S)-3-Hydroxybutanoyl-CoA:NAD+ oxidoreductase, EC 1.1.1.157, 1.1.1.211, 1.1.1.35
   H(+) + NADH(2-) + acetoacetyl-CoA(4-) <=> (S)-3-hydroxybutanoyl-CoA(4-) + NAD(+)  (intracellular)
   Genes: BC5004 or BC5343

3. 2-oxoadipate dehydrogenase complex, EC 1.2.1.52, 1.2.4.2, 1.8.1.4, 2.3.1.61
   CoA + 2-oxoadipate(2-) + NAD(+) <=> NADH(2-) + CO(2) + glutaryl-CoA(5-)  (intracellular)
   Genes: BC1252

4. 3-(indol-3-yl)pyruvate carboxy-lyase [(2-indol-3-yl)acetaldehyde-forming], EC 4.1.1.43, 4.1.1.74
   H(+) + 3-(indol-3-yl)pyruvate <=> CO(2) + indole-3-acetaldehyde  (intracellular)
   Genes: BC2433 or MetaCyc_GJEU_2433_MONOMER

5. Indole-3-acetaldehyde:NAD+ oxidoreductase, EC 1.2.1.3
   H2O + indole-3-acetaldehyde + NAD(+) <=> 2 H(+) + NADH(2-) + indole-3-acetate  (intracellular)
   Genes: BC1285 or BC2832 or BC3555 or MetaCyc_GJEU_2831_MONOMER or MetaCyc_GJEU_3551_MONOMER

6. Indole-3-acetamide amidohydrolase, EC 3.5.1.4
   H2O + indole-3-acetamide <=> NH4(+) + indole-3-acetate  (intracellular)
   Genes: BC2054 or BC2537 or MetaCyc_GJEU_1579_MONOMER or MetaCyc_GJEU_2054_MONOMER or MetaCyc_GJEU_2537_MONOMER

7. 3-Indoleacetonitrile aminohydrolase, EC 3.5.5.1
   H(+) + indole-3-acetonitrile + 2 H2O <=> H(+) + NH4(+) + indole-3-acetate  (intracellular)
   Genes: MetaCyc_GJEU_4030_MONOMER

8. 5-Hydroxykynurenamine:oxygen oxidoreductase(deaminating)(flavin-containing), EC 1.4.3.4
   H2O + 5-hydroxykynurenamine + dioxygen <=> NH4(+) + H2O + hydrogen peroxide + quinoline-4,6-diol  (intracellular)
   Genes: BC1925 or BC2016

9. 3-Hydroxykynurenamine:oxygen oxidoreductase(deaminating)(flavin-containing), EC 1.4.3.4
   dioxygen + 3-Hydroxykynurenamine <=> NH4(+) + hydrogen peroxide + quinoline-4,8-diol  (intracellular)
   Genes: BC1925 or BC2016

10. 5-Hydroxytryptamine:oxygen oxidoreductase(deaminating)(flavin-containing), EC 1.4.3.21, 1.4.3.22, 1.4.3.4
   H(+) + H2O + serotonin + dioxygen <=> H(+) + (5-hydroxyindol-3-yl)acetaldehyde + NH4(+) + hydrogen peroxide  (intracellular)
   Genes: BC1925 or BC2016 or MetaCyc_GJEU_1925_MONOMER or MetaCyc_GJEU_2016_MONOMER

11. 5-Hydroxyindoleacetaldehyde:NAD+ oxidoreductase, EC 1.2.1.3
   2 H(+) + NADH(2-) + (5-hydroxyindol-3-yl)acetate <=> (5-hydroxyindol-3-yl)acetaldehyde + H2O + NAD(+)  (intracellular)
   Genes: BC1285 or BC2832 or BC3555 or MetaCyc_GJEU_2831_MONOMER or MetaCyc_GJEU_3551_MONOMER

12. 5-hydroxyindoleacetaldehyde:oxygen oxidoreductase, EC 1.2.3.1
   H(+) + (5-hydroxyindol-3-yl)acetate + hydrogen peroxide <=> (5-hydroxyindol-3-yl)acetaldehyde + H2O + dioxygen  (intracellular)
   Genes: BC1285 or BC2832 or BC3555

13. R02670, EC 1.11.1.21, 1.11.1.6
   2 H(+) + 2 hydrogen peroxide + 2 superoxide + Cinnavalininate <=> 2 3-hydroxyanthranilate + 4 dioxygen  (intracellular)
   Genes: BC0863 or BC1155 or BC3008

14. 3-Hydroxy-L-kynurenine hydrolase, EC 3.7.1.3
   H2O + 3-hydroxy-L-kynurenine zwitterion <=> H(+) + L-alanine zwitterion + 3-hydroxyanthranilate  (intracellular)
   Genes: BC2759 or MetaCyc_GJEU_2758_MONOMER

15. 3-Hydroxyanthranilate:oxygen 3,4-oxidoreductase (decyclizing), EC 1.13.11.6
   H(+) + cis,cis-2-amino-3-(3-oxoprop-1-enyl)but-2-enedioate <=> 3-hydroxyanthranilate + dioxygen  (intracellular)

16. substrate,reduced-flaboprotein:oxygen oxidoreductase (RH-hydroxylating or -epoxidizing), EC 1.14.14.1
   H2O + an oxidized flavoprotein + 6-hydroxymelatonin <=> melatonin + a reduced flavoprotein + dioxygen  (intracellular)
   Genes: BC3211

17. L-tryptophan:oxygen 2,3-oxidoreductase (decyclizing), EC 1.13.11.11, 1.13.11.52
   dioxygen + L-tryptophan zwitterion <=> N-formyl-L-kynurenine zwitterion  (intracellular)
   Genes: BC2757

18. N-Formyl-L-kynurenine amidohydrolase, EC 3.5.1.9
   H(+) + L-kynurenine zwitterion + formate <=> N-formyl-L-kynurenine zwitterion + H2O  (intracellular)
   Genes: BC2758

19. Formylkynurenine hydrolase, EC 3.7.1.3
   H(+) + N-formylanthranilate + L-alanine zwitterion <=> N-formyl-L-kynurenine zwitterion + H2O  (intracellular)
   Genes: BC2759

20. Tryptamine:oxygen oxidoreductase(deaminating), EC 1.4.3.21, 1.4.3.22, 1.4.3.4
   H(+) + H2O + dioxygen + tryptaminium <=> H(+) + NH4(+) + hydrogen peroxide + indole-3-acetaldehyde  (intracellular)
   Genes: BC1925 or BC2016 or MetaCyc_GJEU_1925_MONOMER or MetaCyc_GJEU_2016_MONOMER

21. L-Kynurenine,NADPH:oxygen oxidoreductase (3-hydroxylating), EC 1.14.13.9
   H2O + NADP(+) + 3-hydroxy-L-kynurenine zwitterion <=> H(+) + L-kynurenine zwitterion + dioxygen + NADPH  (intracellular)

22. L-Kynurenine hydrolase, EC 3.7.1.3
   H2O + L-kynurenine zwitterion <=> H(+) + anthranilate + L-alanine zwitterion  (intracellular)
   Genes: BC2759 or MetaCyc_GJEU_2758_MONOMER

23. N-Formylanthranilate amidohydrolase, EC 3.5.1.9
   H2O + N-formylanthranilate <=> H(+) + anthranilate + formate  (intracellular)
   Genes: BC2758

24. Aryl-formylamine amidohydrolase, EC 3.5.1.9
   H2O + 5-hydroxy-N-formylkynurenine <=> H(+) + 5-hydroxy-L-kynurenine + formate  (intracellular)
   Genes: BC2758

25. Acetyl-CoA:acetyl-CoA C-acetyltransferase, EC 2.3.1.16, 2.3.1.9
   CoA + acetoacetyl-CoA(4-) <=> 2 acetyl-CoA(4-)  (intracellular)
   Genes: BC3627 or BC4023 or BC5344

26. R04293
   H2O + quinolinate(2-) <=> cis,cis-2-amino-3-(3-oxoprop-1-enyl)but-2-enedioate  (intracellular)